Pathway: Metabolic pathways - Bacillus sp. BD59S (part 2 of 3)
KEGG pathway babd01100
Organism: Bacillus sp. BD59S (Prokaryotes > Bacteria > Bacilli > Bacillus)
Genes are placed on KEGG's reference pathway by orthology. The organism may not use every step.
Only part of this genome's gene assignments is listed here.

Pantothenate biosynthesis, valine/L-aspartate => pantothenate (module M00119, partly present):
2. 3-Methyl-2-oxobutanoic acid <=> 2-Dehydropantoate. 5,10-Methylenetetrahydrofolate + 3-Methyl-2-oxobutanoic acid + H2O <=> Tetrahydrofolate + 2-Dehydropantoate (R01226, EC 2.1.2.11). Catalysed by 3-methyl-2-oxobutanoate hydroxymethyltransferase: panB (EKQ63_09350).
3. 2-Dehydropantoate <=> (R)-Pantoate. (R)-Pantoate + NADP+ <=> 2-Dehydropantoate + NADPH + H+ (R02472, EC 1.1.1.169). Catalysed by 2-dehydropantoate 2-reductase: panE (EKQ63_10740), panE (EKQ63_20830).
4. New starting compound: L-Aspartate <=> beta-Alanine. Reaction R00489.
5. (R)-Pantoate + beta-Alanine <=> Pantothenate. Reaction R02473.

Isoleucine biosynthesis, pyruvate => 2-oxobutanoate (module M00535, partly present):
1. Pyruvate <=> (R)-2-Methylmalate. Reaction R07399.
2. (R)-2-Methylmalate <=> 2-Methylmaleate. (R)-2-Methylmalate <=> 2-Methylmaleate + H2O (R03896, EC 4.2.1.35). Catalysed by 3-isopropylmalate/(R)-2-methylmalate dehydratase large subunit: leuC; 3-isopropylmalate/(R)-2-methylmalate dehydratase small subunit: leuD.
3. 2-Methylmaleate <=> D-erythro-3-Methylmalate. 2-Methylmaleate + H2O <=> D-erythro-3-Methylmalate (R03898, EC 4.2.1.35). Catalysed by 3-isopropylmalate/(R)-2-methylmalate dehydratase large subunit: leuC; 3-isopropylmalate/(R)-2-methylmalate dehydratase small subunit: leuD.
4. D-erythro-3-Methylmalate <=> 2-Oxobutanoate. 2-Oxobutanoate + CO2 + NADH + H+ <=> D-erythro-3-Methylmalate + NAD+ (R00994, EC 1.1.1.85). Catalysed by 3-isopropylmalate dehydrogenase: leuB.

Glycine cleavage system (module M00621, partly present):
1. Glycine + Lipoylprotein <=> [Protein]-S8-aminomethyldihydrolipoyllysine + CO2. Reaction R03425.
2. [Protein]-S8-aminomethyldihydrolipoyllysine + Tetrahydrofolate <=> Dihydrolipoylprotein + 5,10-Methylenetetrahydrofolate + Ammonia (R04125, EC 2.1.2.10). Catalysed by glycine cleavage system T protein (aminomethyltransferase): gcvT (EKQ63_22425).
3. Dihydrolipoylprotein <=> Lipoylprotein. Dihydrolipoylprotein + NAD+ <=> Lipoylprotein + NADH + H+ (R03815, EC 1.8.1.4). Catalysed by dihydrolipoyl dehydrogenase: lpdA.
4. From the substrate of step 2: Glycine + Tetrahydrofolate <=> Ammonia + 5,10-Methylenetetrahydrofolate. Glycine + Tetrahydrofolate + NAD+ <=> 5,10-Methylenetetrahydrofolate + Ammonia + CO2 + NADH + H+ (R01221, EC 1.4.1.27). Catalysed by dihydrolipoyl dehydrogenase: lpdA; glycine cleavage system T protein (aminomethyltransferase): gcvT; glycine cleavage system H protein: gcvH (EKQ63_26500).

Lipoic acid biosynthesis, plants and bacteria, octanoyl-ACP => dihydrolipoyl-E2/H (module M00881, partly present):
1. Octanoyl-[acp] <=> [Lipoyl-carrier protein E2]-N6-octanoyl-L-lysine. Reaction R12427.
2. [Lipoyl-carrier protein E2]-N6-octanoyl-L-lysine <=> Enzyme N6-(dihydrolipoyl)lysine. [Lipoyl-carrier protein E2]-N6-octanoyl-L-lysine + [Fe-S] cluster scaffold protein carrying a [4Fe-4S]2+ cluster + 2 S-Adenosyl-L-methionine + 2 Reduced [2Fe-2S] ferredoxin + 8 H+ <=> Enzyme N6-(dihydrolipoyl)lysine + [Fe-S] cluster scaffold protein + 2 Hydrogen sulfide + 4 Fe2+ + 2 L-Methionine + 2 5'-Deoxyadenosine + 2 Oxidized [2Fe-2S] ferredoxin (R12423, EC 2.8.1.8). Catalysed by lipoyl synthase: lipA (EKQ63_26395).
3. From the substrate of step 1: Octanoyl-[acp] <=> [Glycine cleavage system H]-N6-octanoyl-L-lysine. Reaction R12428.
4. [Glycine cleavage system H]-N6-octanoyl-L-lysine <=> Dihydrolipoylprotein. [Glycine cleavage system H]-N6-octanoyl-L-lysine + [Fe-S] cluster scaffold protein carrying a [4Fe-4S]2+ cluster + 2 S-Adenosyl-L-methionine + 2 Reduced [2Fe-2S] ferredoxin + 8 H+ <=> Dihydrolipoylprotein + [Fe-S] cluster scaffold protein + 2 Hydrogen sulfide + 4 Fe2+ + 2 L-Methionine + 2 5'-Deoxyadenosine + 2 Oxidized [2Fe-2S] ferredoxin (R12424, EC 2.8.1.8). Catalysed by lipoyl synthase: lipA.

CDP-Abe biosynthesis, Glc-1P => CDP-Abe (module M01030, partly present):
1. D-Glucose 1-phosphate <=> CDP-glucose. CTP + D-Glucose 1-phosphate <=> Diphosphate + CDP-glucose (R00956, EC 2.7.7.33). Catalysed by glucose-1-phosphate cytidylyltransferase: rfbF (EKQ63_17590).
2. CDP-glucose <=> CDP-4-dehydro-6-deoxy-D-glucose. CDP-glucose <=> CDP-4-dehydro-6-deoxy-D-glucose + H2O (R02426, EC 4.2.1.45). Catalysed by CDP-glucose 4,6-dehydratase: rfbG (EKQ63_17595).
3. CDP-4-dehydro-6-deoxy-D-glucose <=> CDP-4-dehydro-3,6-dideoxy-D-glucose. Reaction R03391 or R03392.
4. CDP-4-dehydro-3,6-dideoxy-D-glucose <=> CDP-abequose. Reaction R08711.

Further reactions:
- 3-Oxopalmitoyl-CoA <=> Tetradecanoyl-CoA + Acetyl-CoA. Tetradecanoyl-CoA + Acetyl-CoA <=> CoA + 3-Oxopalmitoyl-CoA (R03991, EC 2.3.1.16). Catalysed by acetyl-CoA acyltransferase: EKQ63_26595.
- 3-Oxotetradecanoyl-CoA <=> Lauroyl-CoA + Acetyl-CoA. Lauroyl-CoA + Acetyl-CoA <=> CoA + 3-Oxotetradecanoyl-CoA (R03858, EC 2.3.1.16). Catalysed by acetyl-CoA acyltransferase: EKQ63_26595.
- 3-Oxododecanoyl-CoA <=> Decanoyl-CoA + Acetyl-CoA. Decanoyl-CoA + Acetyl-CoA <=> CoA + 3-Oxododecanoyl-CoA (R04742, EC 2.3.1.16). Catalysed by acetyl-CoA acyltransferase: EKQ63_26595.
- 3-Oxodecanoyl-CoA <=> Octanoyl-CoA + Acetyl-CoA. Octanoyl-CoA + Acetyl-CoA <=> CoA + 3-Oxodecanoyl-CoA (R03778, EC 2.3.1.16). Catalysed by acetyl-CoA acyltransferase: EKQ63_26595.
- 3-Oxooctanoyl-CoA <=> Hexanoyl-CoA + Acetyl-CoA. Hexanoyl-CoA + Acetyl-CoA <=> CoA + 3-Oxooctanoyl-CoA (R04747, EC 2.3.1.16). Catalysed by acetyl-CoA acyltransferase: EKQ63_26595.
- Hexanoyl-CoA <=> trans-Hex-2-enoyl-CoA. Hexanoyl-CoA + FAD <=> trans-Hex-2-enoyl-CoA + FADH2 (R04751, EC 1.3.8.1). Catalysed by butyryl-CoA dehydrogenase: acdA (EKQ63_28165).
- 3-Oxohexanoyl-CoA <=> Butanoyl-CoA + Acetyl-CoA. Acetyl-CoA + Butanoyl-CoA <=> CoA + 3-Oxohexanoyl-CoA (R01177, EC 2.3.1.16). Catalysed by acetyl-CoA acyltransferase: EKQ63_26595.
- Butanoyl-CoA <=> Crotonoyl-CoA. Butanoyl-CoA + FAD <=> FADH2 + Crotonoyl-CoA (R01175, EC 1.3.8.1). Catalysed by butyryl-CoA dehydrogenase: acdA.
- Crotonoyl-CoA <=> (S)-3-Hydroxybutanoyl-CoA. (S)-3-Hydroxybutanoyl-CoA <=> Crotonoyl-CoA + H2O (R03026, EC 4.2.1.150). Catalysed by short-chain-enoyl-CoA hydratase: EKQ63_13605.
- Acetoacetyl-CoA <=> Acetyl-CoA. 2 Acetyl-CoA <=> CoA + Acetoacetyl-CoA (R00238, EC 2.3.1.16). Catalysed by acetyl-CoA acyltransferase: EKQ63_26595.
- 3-Oxo-OPC8-CoA <=> OPC6-CoA. OPC6-CoA + Acetyl-CoA <=> CoA + 3-Oxo-OPC8-CoA (R07891, EC 2.3.1.16). Catalysed by acetyl-CoA acyltransferase: EKQ63_26595.
- 3-Oxo-OPC6-CoA <=> OPC4-CoA. OPC4-CoA + Acetyl-CoA <=> CoA + 3-Oxo-OPC6-CoA (R07895, EC 2.3.1.16). Catalysed by acetyl-CoA acyltransferase: EKQ63_26595.
- 3-Oxo-OPC4-CoA <=> (+)-7-Isojasmonic acid CoA. (+)-7-Isojasmonic acid CoA + Acetyl-CoA <=> CoA + 3-Oxo-OPC4-CoA (R07899, EC 2.3.1.16). Catalysed by acetyl-CoA acyltransferase: EKQ63_26595.
- Pyruvate <=> Oxaloacetate. ATP + Pyruvate + HCO3- <=> ADP + Orthophosphate + Oxaloacetate (R00344, EC 6.4.1.1). Catalysed by pyruvate carboxylase: pyc (EKQ63_20965).
- 3-Phospho-D-glyceroyl phosphate <=> D-Glyceraldehyde 3-phosphate. D-Glyceraldehyde 3-phosphate + Orthophosphate + NAD+ <=> 3-Phospho-D-glyceroyl phosphate + NADH + H+ (R01061, EC 1.2.1.12). Catalysed by glyceraldehyde 3-phosphate dehydrogenase (phosphorylating): gap (EKQ63_27130).
- D-Fructose 1,6-bisphosphate <=> D-Fructose 6-phosphate. D-Fructose 1,6-bisphosphate + H2O <=> D-Fructose 6-phosphate + Orthophosphate (R00762, EC 3.1.3.11). Catalysed by fructose-1,6-bisphosphatase II: glpX (EKQ63_26345), glpX (EKQ63_28125).
- 7,8-Dihydroneopterin <=> 6-(Hydroxymethyl)-7,8-dihydropterin. 7,8-Dihydroneopterin <=> Glycolaldehyde + 6-(Hydroxymethyl)-7,8-dihydropterin (R03504, EC 4.1.2.25). Catalysed by 7,8-dihydroneopterin aldolase/epimerase/oxygenase: folB (EKQ63_02185).
- 6-(Hydroxymethyl)-7,8-dihydropterin <=> 6-Hydroxymethyl-7,8-dihydropterin diphosphate. ATP + 6-(Hydroxymethyl)-7,8-dihydropterin <=> AMP + 6-Hydroxymethyl-7,8-dihydropterin diphosphate (R03503, EC 2.7.6.3). Catalysed by 2-amino-4-hydroxy-6-hydroxymethyldihydropteridine diphosphokinase: folK (EKQ63_02190).
- 6-(Hydroxymethyl)-7,8-dihydropterin <=> Dihydropteroate. 6-(Hydroxymethyl)-7,8-dihydropterin + 4-Aminobenzoate <=> Dihydropteroate + H2O (R03066, EC 2.5.1.15). Catalysed by dihydropteroate synthase: folP (EKQ63_02180).
- 6-Hydroxymethyl-7,8-dihydropterin diphosphate <=> Dihydropteroate. 6-Hydroxymethyl-7,8-dihydropterin diphosphate + 4-Aminobenzoate <=> Diphosphate + Dihydropteroate (R03067, EC 2.5.1.15). Catalysed by dihydropteroate synthase: folP.
- S-Methyl-5-thio-D-ribose 1-phosphate <=> S-Methyl-5-thio-D-ribulose 1-phosphate (R04420, EC 5.3.1.23). Catalysed by methylthioribose-1-phosphate isomerase: mtnA (EKQ63_03635), mtnA (EKQ63_21415).
- 2,3-Diketo-5-methylthiopentyl-1-phosphate <=> 2-Hydroxy-3-keto-5-methylthiopentenyl-1-phosphate (R07393, EC 5.3.2.5). Catalysed by 2,3-diketo-5-methylthiopentyl-1-phosphate enolase: mtnW (EKQ63_21435).
- Uroporphyrinogen III <=> Precorrin 2. 2 S-Adenosyl-L-methionine + Uroporphyrinogen III <=> 2 S-Adenosyl-L-homocysteine + Precorrin 2 (R03194, EC 2.1.1.107). Catalysed by uroporphyrin-III C-methyltransferase: cobA (EKQ63_08795).
- Isopentenyl diphosphate <=> Dimethylallyl diphosphate (R01123, EC 5.3.3.2). Catalysed by isopentenyl-diphosphate Delta-isomerase: EKQ63_09145.
- D-Fructose 6-phosphate <=> D-Fructose 1,6-bisphosphate. ATP + D-Fructose 6-phosphate <=> ADP + D-Fructose 1,6-bisphosphate (R00756, EC 2.7.1.11). Catalysed by 6-phosphofructokinase 1: EKQ63_24465.
- 5-Aminopentanoate <=> 5-Oxopentanoate. 5-Aminopentanoate + 2-Oxoglutarate <=> 5-Oxopentanoate + L-Glutamate (R02274, EC 2.6.1.48). Catalysed by 4-aminobutyrate aminotransferase / (S)-3-amino-2-methylpropionate transaminase / 5-aminovalerate transaminase: gabT.
- 5-Oxopentanoate <=> Glutarate. 5-Oxopentanoate + NAD+ + H2O <=> Glutarate + NADH + H+ (R02401, EC 1.2.1.20). Catalysed by succinate-semialdehyde dehydrogenase / glutarate-semialdehyde dehydrogenase: gabD.
- Isochorismate <=> 2-Succinyl-5-enolpyruvyl-6-hydroxy-3-cyclohexene-1-carboxylate. Isochorismate + 2-Oxoglutarate <=> 2-Succinyl-5-enolpyruvyl-6-hydroxy-3-cyclohexene-1-carboxylate + CO2 (R08165, EC 2.2.1.9). Catalysed by 2-succinyl-5-enolpyruvyl-6-hydroxy-3-cyclohexene-1-carboxylate synthase: menD (EKQ63_25815).
- (1R,6R)-6-Hydroxy-2-succinylcyclohexa-2,4-diene-1-carboxylate <=> 2-Succinylbenzoate. 2-Succinylbenzoate + H2O <=> (1R,6R)-6-Hydroxy-2-succinylcyclohexa-2,4-diene-1-carboxylate (R04031, EC 4.2.1.113). Catalysed by o-succinylbenzoate synthase: menC (EKQ63_25795).
- 2-Succinylbenzoate <=> 2-Succinylbenzoyl-CoA. ATP + 2-Succinylbenzoate + CoA <=> AMP + Diphosphate + 2-Succinylbenzoyl-CoA (R04030, EC 6.2.1.26). Catalysed by o-succinylbenzoate---CoA ligase: menE (EKQ63_25800).
- 2-Succinylbenzoyl-CoA <=> 1,4-Dihydroxy-2-naphthoyl-CoA. 2-Succinylbenzoyl-CoA <=> 1,4-Dihydroxy-2-naphthoyl-CoA + H2O (R07263, EC 4.1.3.36). Catalysed by naphthoate synthase: menB (EKQ63_25805).
- Glycine <=> L-Serine. 5,10-Methylenetetrahydrofolate + Glycine + H2O <=> Tetrahydrofolate + L-Serine (R00945, EC 2.1.2.1). Catalysed by glycine hydroxymethyltransferase: glyA (EKQ63_28040).
- Glycolate + Oxygen <=> Glyoxylate + Hydrogen peroxide (R00475, EC 1.1.3.15). Catalysed by glycolate dehydrogenase FAD-linked subunit: glcD (EKQ63_08170).
- Malonyl-[acyl-carrier protein] <=> Malonyl-[acp] methyl ester. S-Adenosyl-L-methionine + Malonyl-[acyl-carrier protein] <=> S-Adenosyl-L-homocysteine + Malonyl-[acp] methyl ester (R09543, EC 2.1.1.197). Catalysed by malonyl-CoA O-methyltransferase: bioC (EKQ63_21855).
- Guanosine <=> alpha-D-Ribose 1-phosphate. Guanosine + Orthophosphate <=> Guanine + alpha-D-Ribose 1-phosphate (R02147, EC 2.4.2.1). Catalysed by purine-nucleoside phosphorylase: deoD (EKQ63_08970).
- 2,5-Diamino-6-(5-phospho-D-ribosylamino)pyrimidin-4(3H)-one <=> 5-Amino-6-(5'-phosphoribosylamino)uracil. 2,5-Diamino-6-(5-phospho-D-ribosylamino)pyrimidin-4(3H)-one + H2O <=> 5-Amino-6-(5'-phosphoribosylamino)uracil + Ammonia (R03459, EC 3.5.4.26). Catalysed by diaminohydroxyphosphoribosylaminopyrimidine deaminase / 5-amino-6-(5-phosphoribosylamino)uracil reductase: ribD (EKQ63_21825).
- 5-Amino-6-(5'-phosphoribosylamino)uracil <=> 5-Amino-6-(5'-phospho-D-ribitylamino)uracil. 5-Amino-6-(5'-phospho-D-ribitylamino)uracil + NADP+ <=> 5-Amino-6-(5'-phosphoribosylamino)uracil + NADPH + H+ (R03458, EC 1.1.1.193). Catalysed by diaminohydroxyphosphoribosylaminopyrimidine deaminase / 5-amino-6-(5-phosphoribosylamino)uracil reductase: ribD.
- Sulfur-carrier protein <=> Adenylyl-[sulfur-carrier protein]. Sulfur-carrier protein + ATP <=> Adenylyl-[sulfur-carrier protein] + Diphosphate (R07459, EC 2.7.7.73). Catalysed by sulfur carrier protein ThiS adenylyltransferase: thiF (EKQ63_05425).
- Aminoimidazole ribotide <=> 4-Amino-2-methyl-5-(phosphooxymethyl)pyrimidine. Aminoimidazole ribotide + S-Adenosyl-L-methionine <=> 4-Amino-2-methyl-5-(phosphooxymethyl)pyrimidine + 5'-Deoxyadenosine + L-Methionine + Formate + CO (R03472, EC 4.1.99.17). Catalysed by phosphomethylpyrimidine synthase: thiC (EKQ63_27560).
- 4-Amino-5-hydroxymethyl-2-methylpyrimidine diphosphate + 2-(2-Carboxy-4-methylthiazol-5-yl)ethyl phosphate <=> Thiamin monophosphate. 4-Amino-5-hydroxymethyl-2-methylpyrimidine diphosphate + 2-(2-Carboxy-4-methylthiazol-5-yl)ethyl phosphate <=> Thiamin monophosphate + Diphosphate + CO2 (R10712, EC 2.5.1.3). Catalysed by thiamine-phosphate pyrophosphorylase: thiE.
- 2,3,4,5-Tetrahydrodipicolinate <=> N-Acetyl-L-2-amino-6-oxopimelate. 2,3,4,5-Tetrahydrodipicolinate + Acetyl-CoA + H2O <=> N-Acetyl-L-2-amino-6-oxopimelate + CoA (R04364, EC 2.3.1.89). Catalysed by tetrahydrodipicolinate N-acetyltransferase: dapD (EKQ63_21150).
- LL-2,6-Diaminoheptanedioate <=> meso-2,6-Diaminoheptanedioate (R02735, EC 5.1.1.7). Catalysed by diaminopimelate epimerase: EKQ63_26220.
- meso-2,6-Diaminoheptanedioate <=> L-Lysine. meso-2,6-Diaminoheptanedioate <=> L-Lysine + CO2 (R00451, EC 4.1.1.20). Catalysed by diaminopimelate decarboxylase: lysA (EKQ63_08760).
- N-Succinyl-LL-2,6-diaminoheptanedioate <=> LL-2,6-Diaminoheptanedioate. N-Succinyl-LL-2,6-diaminoheptanedioate + H2O <=> Succinate + LL-2,6-Diaminoheptanedioate (R02734, EC 3.5.1.18). Catalysed by succinyl-diaminopimelate desuccinylase: pepV (EKQ63_25020).
- L-Homoserine <=> O-Succinyl-L-homoserine. Succinyl-CoA + L-Homoserine <=> CoA + O-Succinyl-L-homoserine (R01777, EC 2.3.1.46). Catalysed by homoserine O-succinyltransferase/O-acetyltransferase: metA (EKQ63_28505).
- L-Cystathionine <=> L-Homocysteine. L-Cystathionine + H2O <=> L-Homocysteine + Ammonia + Pyruvate (R01286, EC 4.4.1.13). Catalysed by cysteine-S-conjugate beta-lyase: metC (EKQ63_22840).
- L-Homocysteine <=> L-Methionine. 5-Methyltetrahydrofolate + L-Homocysteine <=> Tetrahydrofolate + L-Methionine (R00946, EC 2.1.1.13). Catalysed by 5-methyltetrahydrofolate--homocysteine methyltransferase: metH (EKQ63_22825).
- 3-Oxoadipyl-CoA <=> Succinyl-CoA. Succinyl-CoA + Acetyl-CoA <=> CoA + 3-Oxoadipyl-CoA (R00829, EC 2.3.1.16). Catalysed by acetyl-CoA acyltransferase: EKQ63_26595.
- 3,4-Dihydroxy-L-phenylalanine <=> 4,5-seco-Dopa. 3,4-Dihydroxy-L-phenylalanine + Oxygen <=> 4,5-seco-Dopa (R08836, EC 1.13.11.-). Catalysed by 4,5-DOPA dioxygenase extradiol: EKQ63_10630.
- Coproporphyrin III <=> Fe-coproporphyrin III. Fe-coproporphyrin III + 2 H+ <=> Coproporphyrin III + Fe2+ (R11329, EC 4.99.1.9). Catalysed by protoporphyrin/coproporphyrin ferrochelatase: hemH.
- L-Tryptophan <=> L-Formylkynurenine. L-Tryptophan + Oxygen <=> L-Formylkynurenine (R00678, EC 1.13.11.11). Catalysed by tryptophan 2,3-dioxygenase: kynA (EKQ63_14595).
- 3-Hydroxy-L-kynurenine <=> 3-Hydroxyanthranilate. 3-Hydroxy-L-kynurenine + H2O <=> 3-Hydroxyanthranilate + L-Alanine (R02668, EC 3.7.1.3). Catalysed by kynureninase: kynU (EKQ63_14605).
- Quinolinate <=> Nicotinate D-ribonucleotide. Nicotinate D-ribonucleotide + Diphosphate + CO2 <=> Quinolinate + 5-Phospho-alpha-D-ribose 1-diphosphate (R03348, EC 2.4.2.19). Catalysed by nicotinate-nucleotide pyrophosphorylase (carboxylating): nadC (EKQ63_23680).
- Glycine <=> Iminoglycine. Glycine + Oxygen <=> Iminoglycine + Hydrogen peroxide (R07463, EC 1.4.3.19). Catalysed by glycine oxidase: thiO (EKQ63_05410).
- L-Leucine <=> 4-Methyl-2-oxopentanoate. L-Leucine + 2-Oxoglutarate <=> 4-Methyl-2-oxopentanoate + L-Glutamate (R01090, EC 2.6.1.42). Catalysed by branched-chain amino acid aminotransferase: ilvE.
- Oxaloacetate <=> Phosphoenolpyruvate. ATP + Oxaloacetate <=> ADP + Phosphoenolpyruvate + CO2 (R00341, EC 4.1.1.49). Catalysed by phosphoenolpyruvate carboxykinase (ATP): pckA (EKQ63_25355).
- N-Acetyl-L-glutamate <=> N-Acetyl-L-glutamate 5-phosphate. ATP + N-Acetyl-L-glutamate <=> ADP + N-Acetyl-L-glutamate 5-phosphate (R02649, EC 2.7.2.8). Catalysed by acetylglutamate kinase: argB (EKQ63_21925).
- Indoleglycerol phosphate <=> Indole. Indoleglycerol phosphate <=> Indole + D-Glyceraldehyde 3-phosphate (R02340, EC 4.2.1.20). Catalysed by tryptophan synthase alpha chain: trpA.
- Phosphoenolpyruvate + D-Erythrose 4-phosphate <=> 2-Dehydro-3-deoxy-D-arabino-heptonate 7-phosphate. Phosphoenolpyruvate + D-Erythrose 4-phosphate + H2O <=> 2-Dehydro-3-deoxy-D-arabino-heptonate 7-phosphate + Orthophosphate (R01826, EC 2.5.1.54). Catalysed by 3-deoxy-7-phosphoheptulonate synthase / chorismate mutase: aroF (EKQ63_15640).
- 3-Dehydroquinate <=> 3-Dehydroshikimate. 3-Dehydroquinate <=> 3-Dehydroshikimate + H2O (R03084, EC 4.2.1.10). Catalysed by 3-dehydroquinate dehydratase II: aroQ (EKQ63_22275).
- Shikimate 3-phosphate <=> 5-O-(1-Carboxyvinyl)-3-phosphoshikimate. Phosphoenolpyruvate + Shikimate 3-phosphate <=> Orthophosphate + 5-O-(1-Carboxyvinyl)-3-phosphoshikimate (R03460, EC 2.5.1.19). Catalysed by 3-phosphoshikimate 1-carboxyvinyltransferase: aroA (EKQ63_15620).
- Acetyl phosphate <=> Acetyl-CoA. Acetyl-CoA + Orthophosphate <=> CoA + Acetyl phosphate (R00230, EC 2.3.1.8). Catalysed by phosphate acetyltransferase: pta (EKQ63_28415).
- 2-Oxo-3-hydroxy-4-phosphobutanoate <=> O-Phospho-4-hydroxy-L-threonine. O-Phospho-4-hydroxy-L-threonine + 2-Oxoglutarate <=> 2-Oxo-3-hydroxy-4-phosphobutanoate + L-Glutamate (R05085, EC 2.6.1.52). Catalysed by phosphoserine aminotransferase: serC (EKQ63_17150).
- Inosine <=> Hypoxanthine. Inosine + Orthophosphate <=> Hypoxanthine + alpha-D-Ribose 1-phosphate (R01863, EC 2.4.2.1). Catalysed by purine-nucleoside phosphorylase: deoD.
- 2-trans,6-trans-Farnesal <=> Farnesoic acid. 2-trans,6-trans-Farnesal + NAD+ + H2O <=> Farnesoic acid + NADH + H+ (R08146, EC 1.2.1.3). Catalysed by aldehyde dehydrogenase (NAD+): EKQ63_08110.
- Carbamoyl phosphate <=> N-Carbamoyl-L-aspartate. Carbamoyl phosphate + L-Aspartate <=> Orthophosphate + N-Carbamoyl-L-aspartate (R01397, EC 2.1.3.2). Catalysed by aspartate carbamoyltransferase catalytic subunit: pyrB (EKQ63_20675).
- N-Carbamoyl-L-aspartate <=> (S)-Dihydroorotate. (S)-Dihydroorotate + H2O <=> N-Carbamoyl-L-aspartate (R01993, EC 3.5.2.3). Catalysed by dihydroorotase: EKQ63_20670, EKQ63_25775.
- Orotidine 5'-phosphate <=> UMP. Orotidine 5'-phosphate <=> UMP + CO2 (R00965, EC 4.1.1.23). Catalysed by orotidine-5'-phosphate decarboxylase: pyrF (EKQ63_20645).
- L-Threonine <=> 2-Oxobutanoate. L-Threonine <=> 2-Oxobutanoate + Ammonia (R00996, EC 4.3.1.19). Catalysed by threonine dehydratase: ilvA (EKQ63_10605), tdcB (EKQ63_13300).
- 7,8-Dihydroneopterin 3'-triphosphate <=> 6-Pyruvoyltetrahydropterin. 7,8-Dihydroneopterin 3'-triphosphate <=> 6-Pyruvoyltetrahydropterin + Triphosphate (R04286, EC 4.2.3.12). Catalysed by 6-pyruvoyltetrahydropterin/6-carboxytetrahydropterin synthase: queD.
- dUMP <=> dTMP. 5,10-Methylenetetrahydrofolate + dUMP + NADPH + H+ <=> Tetrahydrofolate + dTMP + NADP+ (R06613, EC 2.1.1.148). Catalysed by thymidylate synthase (FAD): thyX (EKQ63_19645).
- D-Fructose 6-phosphate <=> D-Glucosamine 6-phosphate. L-Glutamine + D-Fructose 6-phosphate <=> L-Glutamate + D-Glucosamine 6-phosphate (R00768, EC 2.6.1.16). Catalysed by glutamine---fructose-6-phosphate transaminase (isomerizing): glmS (EKQ63_02680).
- (2R)-3-Sulfolactate <=> 3-Sulfopyruvate. (2R)-3-Sulfolactate + NAD+ <=> 3-Sulfopyruvate + NADH + H+ (R07136, EC 1.1.1.37). Catalysed by malate dehydrogenase: mdh.
- L-Arginine <=> L-Ornithine + Urea. L-Arginine + H2O <=> L-Ornithine + Urea (R00551, EC 3.5.3.1). Catalysed by arginase: rocF (EKQ63_02655).
- L-Tyrosine <=> 3-(4-Hydroxyphenyl)pyruvate. L-Tyrosine + H2O + Oxygen <=> 3-(4-Hydroxyphenyl)pyruvate + Ammonia + Hydrogen peroxide (R00729, EC 1.4.3.2). Catalysed by L-amino-acid oxidase: EKQ63_11390.
- Propanoyl-CoA <=> Propenoyl-CoA. Electron-transferring flavoprotein + Propanoyl-CoA <=> Reduced electron-transferring flavoprotein + Propenoyl-CoA (R04432, EC 1.3.8.1). Catalysed by butyryl-CoA dehydrogenase: acdA.
- O-Phospho-L-homoserine <=> L-Threonine. O-Phospho-L-homoserine + H2O <=> L-Threonine + Orthophosphate (R01466, EC 4.2.3.1). Catalysed by threonine synthase: thrC (EKQ63_11165).
- Pantothenate <=> D-4'-Phosphopantothenate. ATP + Pantothenate <=> ADP + D-4'-Phosphopantothenate (R03018, EC 2.7.1.33). Catalysed by type II pantothenate kinase: coaW (EKQ63_15390).
- Acetyl-CoA + Malonyl-[acyl-carrier protein] <=> Acetoacetyl-[acp]. Acetyl-CoA + Malonyl-[acyl-carrier protein] <=> Acetoacetyl-[acp] + CoA + CO2 (R10707, EC 2.3.1.180). Catalysed by 3-oxoacyl-[acyl-carrier-protein] synthase III: EKQ63_10500.
- L-Serine <=> Pyruvate. L-Serine <=> Pyruvate + Ammonia (R00220, EC 4.3.1.19). Catalysed by threonine dehydratase: ilvA, tdcB.
- 3-Aminopropanal <=> beta-Alanine. 3-Aminopropanal + NAD+ + H2O <=> beta-Alanine + NADH + H+ (R00904, EC 1.2.1.3). Catalysed by aldehyde dehydrogenase (NAD+): EKQ63_08110.
- 8-Amino-7-(carboxyamino)nonanoate <=> Dethiobiotin. 8-Amino-7-(carboxyamino)nonanoate + ATP <=> Dethiobiotin + ADP + Orthophosphate (R12934, EC 6.3.3.3). Catalysed by dethiobiotin synthetase: bioD.
- N6-(1,2-Dicarboxyethyl)-AMP <=> AMP. N6-(1,2-Dicarboxyethyl)-AMP <=> Fumarate + AMP (R01083, EC 4.3.2.2). Catalysed by adenylosuccinate lyase: purB.
- Agmatine <=> Putrescine. Agmatine + H2O <=> Putrescine + Urea (R01157, EC 3.5.3.11). Catalysed by agmatinase: speB (EKQ63_28330).
- N4-Acetylaminobutanal <=> 4-Acetamidobutanoate. N4-Acetylaminobutanal + NAD+ + H2O <=> 4-Acetamidobutanoate + NADH + H+ (R05050, EC 1.2.1.3). Catalysed by aldehyde dehydrogenase (NAD+): EKQ63_08110.
- Sulfate <=> Adenylyl sulfate. ATP + Sulfate <=> Diphosphate + Adenylyl sulfate (R00529, EC 2.7.7.4). Catalysed by sulfate adenylyltransferase: sat (EKQ63_08775).
- Adenylyl sulfate <=> 3'-Phosphoadenylyl sulfate. ATP + Adenylyl sulfate <=> ADP + 3'-Phosphoadenylyl sulfate (R00509, EC 2.7.1.25). Catalysed by adenylylsulfate kinase: cysC (EKQ63_08780).
- UDP-alpha-D-galactose <=> UDP-glucose. UDP-glucose <=> UDP-alpha-D-galactose (R00291, EC 5.1.3.2). Catalysed by UDP-glucose 4-epimerase: galE (EKQ63_27750).
- 2,5-Dioxopentanoate <=> 2-Oxoglutarate. 2,5-Dioxopentanoate + NADP+ + H2O <=> 2-Oxoglutarate + NADPH + H+ (R00264, EC 1.2.1.3). Catalysed by aldehyde dehydrogenase (NAD+): EKQ63_08110.
- L-Ornithine <=> L-Glutamate 5-semialdehyde. L-Ornithine + 2-Oxoglutarate <=> L-Glutamate 5-semialdehyde + L-Glutamate (R00667, EC 2.6.1.13). Catalysed by ornithine--oxo-acid transaminase: EKQ63_07410.
- 3-Phosphonooxypyruvate <=> O-Phospho-L-serine. O-Phospho-L-serine + 2-Oxoglutarate <=> 3-Phosphonooxypyruvate + L-Glutamate (R04173, EC 2.6.1.52). Catalysed by phosphoserine aminotransferase: serC.
- Chorismate <=> Prephenate (R01715, EC 5.4.99.5). Catalysed by 3-deoxy-7-phosphoheptulonate synthase / chorismate mutase: aroF.
- Prephenate <=> Phenylpyruvate. Prephenate <=> Phenylpyruvate + H2O + CO2 (R01373, EC 4.2.1.51). Catalysed by prephenate dehydratase: pheA (EKQ63_23705).
- L-Arogenate <=> L-Phenylalanine. L-Arogenate <=> L-Phenylalanine + H2O + CO2 (R00691, EC 4.2.1.51). Catalysed by prephenate dehydratase: pheA.
- Starch <=> D-Glucose 1-phosphate. Starch + Orthophosphate <=> Amylose + D-Glucose 1-phosphate (R02111, EC 2.4.1.1). Catalysed by glycogen phosphorylase: glgP (EKQ63_25855); pullulanase: pulA (EKQ63_14480), pulA (EKQ63_25010).
- Hexadecanoic acid <=> Palmitoyl-CoA. ATP + Hexadecanoic acid + CoA <=> AMP + Palmitoyl-CoA + Diphosphate (R01280, EC 6.2.1.3). Catalysed by long-chain-fatty-acid---CoA ligase: EKQ63_07150.
- Ubiquinone + NADH + H+ => Ubiquinol + NAD+. Ubiquinone + NADH + H+ + 4 H+ <=> Ubiquinol + NAD+ + 4 H+ (R11945, EC 7.1.1.2). Catalysed by NADH-quinone oxidoreductase subunit D: EKQ63_27945; NADH-quinone oxidoreductase subunit I: nuoI (EKQ63_27935); NADH-quinone oxidoreductase subunit K: nuoK (EKQ63_27925); NADH-quinone oxidoreductase subunit N: nuoN (EKQ63_27910).
- D-Ribose 5-phosphate + D-Glyceraldehyde 3-phosphate + L-Glutamine <=> Pyridoxal phosphate. D-Ribose 5-phosphate + D-Glyceraldehyde 3-phosphate + L-Glutamine <=> Pyridoxal phosphate + L-Glutamate + 3 H2O + Orthophosphate (R10089, EC 4.3.3.6). Catalysed by pyridoxal 5'-phosphate synthase pdxS subunit: pdxS (EKQ63_01870).
- 2-Oxoadipate <=> Glutaryl-CoA. 2-Oxoadipate + CoA + NAD+ <=> Glutaryl-CoA + CO2 + NADH + H+ (R01933, EC 1.2.1.-). Catalysed by dihydrolipoyl dehydrogenase: lpdA; 2-oxoglutarate dehydrogenase E2 component (dihydrolipoamide succinyltransferase): odhB.
- 3-Oxopropanoate <=> beta-Alanine. beta-Alanine + 2-Oxoglutarate <=> 3-Oxopropanoate + L-Glutamate (R00908, EC 2.6.1.19). Catalysed by 4-aminobutyrate aminotransferase / (S)-3-amino-2-methylpropionate transaminase / 5-aminovalerate transaminase: gabT.
- Propanoyl-CoA <=> Propanoyl phosphate. Propanoyl-CoA + Orthophosphate <=> Propanoyl phosphate + CoA (R00921, EC 2.3.1.8). Catalysed by phosphate acetyltransferase: pta.
- Propanoyl-CoA <=> 2-Methylacetoacetyl-CoA. Propanoyl-CoA + Acetyl-CoA <=> CoA + 2-Methylacetoacetyl-CoA (R00927, EC 2.3.1.16). Catalysed by acetyl-CoA acyltransferase: EKQ63_26595.
- Fumarate <=> L-Aspartate. L-Aspartate <=> Fumarate + Ammonia (R00490, EC 4.3.1.1). Catalysed by aspartate ammonia-lyase: aspA (EKQ63_04785), aspA (EKQ63_10355).
- L-Glutamate <=> L-Glutamine. L-Glutamine + H2O <=> L-Glutamate + Ammonia (R00256, EC 6.3.5.5). Catalysed by carbamoyl-phosphate synthase large subunit: EKQ63_20660.
- 2-Oxoglutarate <=> L-Glutamate. L-Glutamate + NAD+ + H2O <=> 2-Oxoglutarate + Ammonia + NADH + H+ (R00243, EC 1.4.1.2). Catalysed by glutamate dehydrogenase: EKQ63_09105.
- (4R)-4-Hydroxy-2-oxoglutarate <=> L-erythro-4-Hydroxyglutamate. D-Aspartate + (4R)-4-Hydroxy-2-oxoglutarate <=> Oxaloacetate + L-erythro-4-Hydroxyglutamate (R05053, EC 2.6.1.21). Catalysed by D-alanine transaminase: EKQ63_27595.
